blankName (saracardoso/Metabolic_Models), a genome-scale metabolic model of Homo sapiens: subsystems with one or two reactions

Fatty acid desaturation (odd-chain)
- H+ + heptadecanoyl-CoA + NADPH + O2 → (10Z)-heptadecenoyl-CoA + 2 H2O + NADP+ in the cytosol. MAR02288 (EC 1.14.19.1), encoded by SCD or SCD5. Closed in the default model.
- H+ + heptadecanoyl-CoA + NADPH + O2 → 9-heptadecenoyl-CoA + 2 H2O + NADP+ in the cytosol. MAR02289 (EC 1.14.19.1), encoded by SCD or SCD5. Closed in the default model.

Lipoic acid metabolism
- H+ + lipoic acid + NADH ⇌ dihydrolipoate + NAD+ in the cytosol. MAR06397 (EC 1.8.1.4), encoded by DLD.

Beta oxidation of odd-chain fatty acids (peroxisomal)
- 10 CoA + 10 H2O + 10 NAD+ + 10 O2 + tricosanoyl-CoA → 10 acetyl-CoA + 10 H+ + 10 H2O2 + 10 NADH + propanoyl-CoA in the peroxisome. MAR03056, no gene assigned. PMID 16756494. Closed in the default model.

Urea cycle
- 2 ATP + CO2 + H2O + NH4+ → 2 ADP + carbamoyl-phosphate + 3 H+ + Pi in the mitochondria. Carbon-Dioxide:Ammonia Ligase (ADP-Forming, Carbamate-Phosphorylating) (EC 6.3.4.16), encoded by CPS1. PMID 15897806, 175068, 2893372, 3886433, 4347313, 7248316. Closed in the default model.
- 4-aminobutanal ⇌ 1-pyrroline + H2O in the cytosol. RE0691C, no gene assigned. PMID 10047787, 7040832.

Vitamin C metabolism
- monodehydroascorbate → dehydroascorbic acid + H+ in the cytosol. RE2898C (EC 1.1.1.188), no gene assigned. PMID 11160563.

Vitamin B2 metabolism
- FAD + H2O → AMP + 2 H+ + FMN in the extracellular. FAD Diphosphatase, encoded by ENPP1. Closed in the default model.

CoA catabolism
- H2O + CoA → Pi + dephospho-CoA in the extracellular. Lysosomal Acid Phosphorylase (CoA), no gene assigned. Closed in the default model.

Hippurate metabolism
- ATP + CoA + benzoate → AMP + PPi + Benzoyl Coenzyme A in the mitochondria. Benzoyl Coenzyme A Formation, no gene assigned. PMID 20849615, 23342949. Closed in the default model.
- glycine + Benzoyl Coenzyme A → CoA + H+ + hippurate in the mitochondria. Hippurate (Benzoylglycinate) Formation, no gene assigned. PMID 20849615, 23342949. Closed in the default model.